Valine, leucine, and isoleucine metabolism in an organism or community that the file does not name
Subsystem of iDT1294Photo (wasd-2025/PNSB), a genome-scale metabolic model of an organism or community that the file does not name. It holds 19 reactions and 14 genes.
The model file names no subsystems; reactions are grouped by the subsystem or pathway that their identifiers have in BiGG, VMH, KEGG or MetaCyc, so a group may be only a fragment of its pathway.

1. L-threonine deaminase (THRD_L), EC 4.3.1.19
   L-Threonine => 2-Oxobutanoate + Ammonium  (unknown)
   Genes: RPE_RS07385

2. 2-aceto-2-hydroxybutanoate synthase (ACHBS), EC 2.2.1.6
   Pyruvate + H+ + 2-Oxobutanoate => CO2 + (S)-2-Aceto-2-hydroxybutanoate  (unknown)
   Genes: RPE_RS10980

3. Ketol-acid reductoisomerase (2-Acetolactate) (KARA2), EC 1.1.1.86
   H+ + (S)-2-Aceto-2-hydroxybutanoate + NADPH => (R)-2,3-Dihydroxy-3-methylpentanoate + NADP+  (unknown)
   Genes: RPE_RS11005

4. Dihydroxy-acid dehydratase (2,3-dihydroxy-3-methylpentanoate) (DHAD2), EC 4.2.1.9
   (R)-2,3-Dihydroxy-3-methylpentanoate => H2O + (S)-3-Methyl-2-oxopentanoate  (unknown)
   Genes: RPE_RS21815

5. Isoleucine transaminase (ILETA), EC 2.6.1.42
   2-Oxoglutarate + L-Isoleucine <=> L-Glutamate + (S)-3-Methyl-2-oxopentanoate  (unknown)
   Genes: RPE_RS07165

6. Leucine transaminase (irreversible) (LEUTAi), EC 2.6.1.42, 2.6.1.6, 2.6.1.67
   L-Glutamate + 4-Methyl-2-oxopentanoate => L-Leucine + 2-Oxoglutarate  (unknown)
   Genes: RPE_RS07165

7. Valine transaminase (VALTA), EC 2.6.1.42, 2.6.1.6
   L-Valine + 2-Oxoglutarate <=> L-Glutamate + 3-Methyl-2-oxobutanoate  (unknown)
   Genes: RPE_RS07165

8. Valine-pyruvate aminotransferase (VPAMTr), EC 2.6.1.66
   L-Alanine + 3-Methyl-2-oxobutanoate => Pyruvate + L-Valine  (unknown)
   Genes: RPE_RS14970

9. Acetolactate synthase (ACLS), EC 2.2.1.6
   2 Pyruvate + H+ => (S)-2-Acetolactate + CO2  (unknown)
   Genes: RPE_RS10970 and RPE_RS10980

10. Ketol-acid reductoisomerase (2,3-dihydroxy-3-methylbutanoate) (KARA1), EC 1.1.1.383, 1.1.1.86
   (S)-2-Acetolactate + H+ + NADPH => (R)-2,3-Dihydroxy-3-methylbutanoate + NADP+  (unknown)
   Genes: RPE_RS11005

11. Dihydroxy-acid dehydratase (2,3-dihydroxy-3-methylbutanoate) (DHAD1), EC 4.2.1.9
   (R)-2,3-Dihydroxy-3-methylbutanoate => H2O + 3-Methyl-2-oxobutanoate  (unknown)
   Genes: RPE_RS21815

12. 2-isopropylmalate synthase (IPPS), EC 2.3.3.13
   H2O + Acetyl-CoA + 3-Methyl-2-oxobutanoate => CoA + H+ + 3-Carboxy-3-hydroxy-4-methylpentanoate  (unknown)
   Genes: RPE_RS11075

13. 2-isopropylmalate hydratase (IPPMIb), EC 4.2.1.33
   3-Carboxy-3-hydroxy-4-methylpentanoate => H2O + 2-Isopropylmaleate  (unknown)
   Genes: RPE_RS01610 and RPE_RS01670

14. 3-isopropylmalate dehydratase (IPPMIa), EC 4.2.1.33
   H2O + 2-Isopropylmaleate => 3-Carboxy-2-hydroxy-4-methylpentanoate  (unknown)
   Genes: RPE_RS01610 and RPE_RS01670

15. 3-isopropylmalate dehydrogenase (IPMD), EC 1.1.1.85
   3-Carboxy-2-hydroxy-4-methylpentanoate + NAD+ => 3-Carboxy-4-methyl-2-oxopentanoate + NADH + H+  (unknown)
   Genes: RPE_RS02405

16. 2-Oxo-4-methyl-3-carboxypentanoate decarboxylation (OMCDC), EC 1.1.1.85
   3-Carboxy-4-methyl-2-oxopentanoate + H+ => CO2 + 4-Methyl-2-oxopentanoate  (unknown)

17. 3-hydroxyisobutyryl-CoA hydrolase (3HBCOAHL), EC 3.1.2.4
   H2O + (S)-3-Hydroxyisobutyryl-CoA => CoA + H+ + 3-Hydroxy-2-methylpropanoate  (unknown)
   Genes: RPE_RS11975

18. 3-hydroxyisobutyrate dehydrogenase (HIBDkt), EC 1.1.1.35
   NAD+ + 3-Hydroxy-2-methylpropanoate => NADH + H+ + (S)-Methylmalonate semialdehyde  (unknown)
   Genes: RPE_RS19125

19. Acyl CoA dehydrogenase  isobutyryl CoA (ACOADH2), EC 1.3.99.2
   O2 + 2 Isobutyryl-CoA => 2 H2O + 2 2-Methylprop-2-enoyl-CoA  (unknown)
   Genes: RPE_RS11970

Genes: RPE_RS14970, RPE_RS21815, RPE_RS11075, RPE_RS01610, RPE_RS01670, RPE_RS02405, RPE_RS11005, RPE_RS07165, RPE_RS10980, RPE_RS10970, RPE_RS19125, RPE_RS07385, RPE_RS11975, RPE_RS11970